One subsystem of B_fragilis_HM_713 (behzadk/ParaGEM), a genome-scale metabolic model of an organism or community that the file does not name: 4 reactions and 2 genes.
The model file names no subsystems; reactions are grouped by the subsystem or pathway that their identifiers have in BiGG, VMH, KEGG or MetaCyc, so a group may be only a fragment of its pathway.

1. Galactose 1 phosphate uridylyltransferase, EC 2.7.7.64
   Alpha-D-Galactose 1-phosphate + H+ + UTP <=> Diphosphate + UDPgalactose  (cytosol)

2. Raffinose galactohydrolase, EC 3.2.1.22
   H2O + Raffinose => D-Galactose + Sucrose  (cytosol)
   Genes: EIY50955_1

3. Beta-glucuronidase (tryptophanyl)
   H2O + Tryptophanyl-beta-D-glucuronide => D-Glucuronate + H+ + L-Tryptophan  (cytosol)
   Genes: EIY51033_1

4. Glucuronosyltransferase (tryptophanyl)
   L-Tryptophan + UDP-D-glucuronate <=> UDP + Tryptophanyl-beta-D-glucuronide  (cytosol)

Subsystem: Galactose metabolism